Biosynthesis of cofactors - Kosakonia styphnolobii
KEGG pathway ksy01240
Organism: Kosakonia styphnolobii (Prokaryotes > Bacteria > Enterobacteria > Kosakonia)
The steps and any description are KEGG's general ones. This genome's genes are matched to them by orthology.
Only part of this genome's gene assignments is listed here.
Class: Pathway map

Pimeloyl-ACP biosynthesis, BioC-BioH pathway, malonyl-ACP => pimeloyl-ACP (module M00572, complete in this genome):
Step 1: Malonyl-[acyl-carrier protein] => Malonyl-[acp] methyl ester. Reaction R09543.
Step 2: Malonyl-[acp] methyl ester => 3-Ketoglutaryl-[acp] methyl ester. Malonyl-[acp] methyl ester + Malonyl-[acyl-carrier protein] <=> 3-Ketoglutaryl-[acp] methyl ester + CO2 + Acyl-carrier protein (R10115, EC 2.3.1.179, 2.3.1.41). Catalysed by 3-oxoacyl-[acyl-carrier-protein] synthase I: fabB (Q5705_04840); 3-oxoacyl-[acyl-carrier-protein] synthase II: fabF (Q5705_00295), fabF (Q5705_08885).
Step 3: 3-Ketoglutaryl-[acp] methyl ester => 3-Hydroxyglutaryl-[acp] methyl ester. Reaction R10116.
Step 4: 3-Hydroxyglutaryl-[acp] methyl ester => Enoylglutaryl-[acp] methyl ester. Reaction R10117.
Step 5: Enoylglutaryl-[acp] methyl ester => Glutaryl-[acp] methyl ester. Enoylglutaryl-[acp] methyl ester + NADPH + H+ <=> Glutaryl-[acp] methyl ester + NADP+ (R10118, EC 1.3.1.10). Catalysed by enoyl-[acyl-carrier protein] reductase I: fabI (Q5705_02675).
Step 6: Glutaryl-[acp] methyl ester => 3-Ketopimeloyl-[acp] methyl ester. Glutaryl-[acp] methyl ester + Malonyl-[acyl-carrier protein] <=> 3-Ketopimeloyl-[acp] methyl ester + CO2 + Acyl-carrier protein (R10119, EC 2.3.1.179, 2.3.1.41). Catalysed by 3-oxoacyl-[acyl-carrier-protein] synthase I: fabB; 3-oxoacyl-[acyl-carrier-protein] synthase II: fabF.
Step 7: 3-Ketopimeloyl-[acp] methyl ester => 3-Hydroxypimeloyl-[acp] methyl ester. Reaction R10120.
Step 8: 3-Hydroxypimeloyl-[acp] methyl ester => Enoylpimeloyl-[acp] methyl ester. Reaction R10121.
Step 9: Enoylpimeloyl-[acp] methyl ester => Pimeloyl-[acyl-carrier protein] methyl ester. Enoylpimeloyl-[acp] methyl ester + NADPH + H+ <=> Pimeloyl-[acyl-carrier protein] methyl ester + NADP+ (R10122, EC 1.3.1.10). Catalysed by enoyl-[acyl-carrier protein] reductase I: fabI.
Step 10: Pimeloyl-[acyl-carrier protein] methyl ester => Pimeloyl-[acyl-carrier protein]. Pimeloyl-[acyl-carrier protein] methyl ester + H2O <=> Pimeloyl-[acyl-carrier protein] + Methanol (R09725, EC 3.1.1.85). Catalysed by pimeloyl-[acyl-carrier protein] methyl ester esterase: bioH (Q5705_05270).

Adenine ribonucleotide biosynthesis, IMP => ADP,ATP (module M00049, complete in this genome):
Step 1: IMP => N6-(1,2-Dicarboxyethyl)-AMP. GTP + IMP + L-Aspartate <=> GDP + Orthophosphate + N6-(1,2-Dicarboxyethyl)-AMP (R01135, EC 6.3.4.4). Catalysed by adenylosuccinate synthase: purA (Q5705_11295).
Step 2: N6-(1,2-Dicarboxyethyl)-AMP => AMP. N6-(1,2-Dicarboxyethyl)-AMP <=> Fumarate + AMP (R01083, EC 4.3.2.2). Catalysed by adenylosuccinate lyase: purB (Q5705_00480).
Step 3: AMP => ADP. Reaction R00127 or R00333.
Step 4: ADP => ATP. Reaction R00331.

Glutathione biosynthesis, glutamate => glutathione (module M00118, complete in this genome):
Step 1: L-Glutamate => gamma-L-Glutamyl-L-cysteine. ATP + L-Glutamate + L-Cysteine <=> ADP + Orthophosphate + gamma-L-Glutamyl-L-cysteine (R00894, EC 6.3.2.2). Catalysed by glutamate---cysteine ligase: gshA (Q5705_17695).
Step 2: gamma-L-Glutamyl-L-cysteine => Glutathione. ATP + gamma-L-Glutamyl-L-cysteine + Glycine <=> ADP + Orthophosphate + Glutathione (R00497, EC 6.3.2.3). Catalysed by glutathione synthase: gshB (Q5705_19460).

Heme biosynthesis, plants and bacteria, glutamate => heme (module M00121, partly present):
Step 1: L-Glutamate => L-Glutamyl-tRNA(Glu). tRNA(Glu) + L-Glutamate + ATP <=> L-Glutamyl-tRNA(Glu) + Diphosphate + AMP (R05578, EC 6.1.1.17). Catalysed by glutamyl-tRNA synthetase: gltX (Q5705_19855).
Step 2: L-Glutamyl-tRNA(Glu) => (S)-4-Amino-5-oxopentanoate. L-Glutamyl-tRNA(Glu) + NADPH + H+ <=> (S)-4-Amino-5-oxopentanoate + tRNA(Glu) + NADP+ (R04109, EC 1.2.1.70). Catalysed by glutamyl-tRNA reductase: hemA (Q5705_18095).
Step 3: (S)-4-Amino-5-oxopentanoate => 5-Aminolevulinate. Reaction R02272.
Step 4: 5-Aminolevulinate => Porphobilinogen. 2 5-Aminolevulinate <=> Porphobilinogen + 2 H2O (R00036, EC 4.2.1.24). Catalysed by porphobilinogen synthase: hemB (Q5705_09350).
Step 5: Porphobilinogen => Hydroxymethylbilane. 4 Porphobilinogen + H2O <=> Hydroxymethylbilane + 4 Ammonia (R00084, EC 2.5.1.61). Catalysed by hydroxymethylbilane synthase: hemC (Q5705_19010).
Step 6: Hydroxymethylbilane => Uroporphyrinogen III. Hydroxymethylbilane <=> Uroporphyrinogen III + H2O (R03165, EC 4.2.1.75). Catalysed by uroporphyrinogen-III synthase: hemD (Q5705_19005).
Step 7: Uroporphyrinogen III => Coproporphyrinogen III. Uroporphyrinogen III <=> Coproporphyrinogen III + 4 CO2 (R03197, EC 4.1.1.37). Catalysed by uroporphyrinogen decarboxylase: hemE (Q5705_20110).
Step 8: Coproporphyrinogen III => Protoporphyrinogen IX. Coproporphyrinogen III + Oxygen <=> Protoporphyrinogen IX + 2 CO2 + 2 H2O (R03220, EC 1.3.3.3). Catalysed by coproporphyrinogen III oxidase: hemF (Q5705_14750). Alternatively: Coproporphyrinogen III + 2 S-Adenosyl-L-methionine <=> Protoporphyrinogen IX + 2 CO2 + 2 L-Methionine + 2 5'-Deoxyadenosine (R06895, EC 1.3.98.3). Catalysed by oxygen-independent coproporphyrinogen III oxidase: hemN (Q5705_18750).
Step 9: Protoporphyrinogen IX => Protoporphyrin. Reaction R03222 or R09489 or R12605.
Step 10: Protoporphyrin => Heme. Reaction R00310.

Siroheme biosynthesis, glutamyl-tRNA => siroheme (module M00846, partly present):
Step 1: L-Glutamyl-tRNA(Glu) => (S)-4-Amino-5-oxopentanoate. Reaction R04109 (hemA), as in step 2 of module M00121.
Step 2: (S)-4-Amino-5-oxopentanoate => 5-Aminolevulinate. Reaction R02272.
Step 3: 5-Aminolevulinate => Porphobilinogen. Reaction R00036 (hemB), as in step 4 of module M00121.
Step 4: Porphobilinogen => Hydroxymethylbilane. Reaction R00084 (hemC), as in step 5 of module M00121.
Step 5: Hydroxymethylbilane => Uroporphyrinogen III. Reaction R03165 (hemD), as in step 6 of module M00121.
Step 6: Uroporphyrinogen III => Precorrin 2. 2 S-Adenosyl-L-methionine + Uroporphyrinogen III <=> 2 S-Adenosyl-L-homocysteine + Precorrin 2 (R03194, EC 2.1.1.107). Catalysed by uroporphyrin-III C-methyltransferase / precorrin-2 dehydrogenase / sirohydrochlorin ferrochelatase: cysG (Q5705_05135).
Step 7: Precorrin 2 => Sirohydrochlorin. Precorrin 2 + NAD+ <=> Sirohydrochlorin + NADH + H+ (R03947, EC 1.3.1.76). Catalysed by uroporphyrin-III C-methyltransferase / precorrin-2 dehydrogenase / sirohydrochlorin ferrochelatase: cysG.
Step 8: Sirohydrochlorin => Siroheme. Siroheme + 2 H+ <=> Fe2+ + Sirohydrochlorin (R02864, EC 4.99.1.4). Catalysed by uroporphyrin-III C-methyltransferase / precorrin-2 dehydrogenase / sirohydrochlorin ferrochelatase: cysG.

Pyridoxal phosphate biosynthesis, erythrose-4P => pyridoxal-P (module M00124, partly present):
Step 1: D-Erythrose 4-phosphate <=> 4-Phospho-D-erythronate. D-Erythrose 4-phosphate + NAD+ + H2O <=> 4-Phospho-D-erythronate + NADH + H+ (R01825, EC 1.2.1.72). Catalysed by D-erythrose 4-phosphate dehydrogenase: epd (Q5705_19405).
Step 2: 4-Phospho-D-erythronate <=> 2-Oxo-3-hydroxy-4-phosphobutanoate. Reaction R04210.
Step 3: 2-Oxo-3-hydroxy-4-phosphobutanoate <=> O-Phospho-4-hydroxy-L-threonine. O-Phospho-4-hydroxy-L-threonine + 2-Oxoglutarate <=> 2-Oxo-3-hydroxy-4-phosphobutanoate + L-Glutamate (R05085, EC 2.6.1.52). Catalysed by phosphoserine aminotransferase: serC (Q5705_08370).
Step 4: O-Phospho-4-hydroxy-L-threonine => 2-Amino-3-oxo-4-phosphonooxybutyrate. O-Phospho-4-hydroxy-L-threonine + NAD+ <=> 2-Amino-3-oxo-4-phosphonooxybutyrate + NADH + H+ (R05681, EC 1.1.1.262). Catalysed by 4-hydroxythreonine-4-phosphate dehydrogenase: pdxA (Q5705_12955).
Step 5: 2-Amino-3-oxo-4-phosphonooxybutyrate => 3-Amino-2-oxopropyl phosphate. 2-Amino-3-oxo-4-phosphonooxybutyrate <=> 3-Amino-2-oxopropyl phosphate + CO2 (R07406, EC 1.1.1.262). Catalysed by 4-hydroxythreonine-4-phosphate dehydrogenase: pdxA.
Step 6: 3-Amino-2-oxopropyl phosphate => Pyridoxine phosphate. Reaction R05838.
Step 7: Pyridoxine phosphate => Pyridoxal phosphate. Reaction R00278.

Molybdenum cofactor biosynthesis, GTP => molybdenum cofactor (module M00880, partly present):
Step 1: GTP => (8S)-3',8-Cyclo-7,8-dihydroguanosine 5'-triphosphate. GTP + S-Adenosyl-L-methionine + Reduced acceptor <=> (8S)-3',8-Cyclo-7,8-dihydroguanosine 5'-triphosphate + 5'-Deoxyadenosine + L-Methionine + Acceptor (R09394, EC 4.1.99.22). Catalysed by GTP 3',8-cyclase: moaA (Q5705_07610).
Step 2: (8S)-3',8-Cyclo-7,8-dihydroguanosine 5'-triphosphate => Precursor Z. (8S)-3',8-Cyclo-7,8-dihydroguanosine 5'-triphosphate + H2O <=> Precursor Z + Diphosphate (R11372, EC 4.6.1.17). Catalysed by cyclic pyranopterin monophosphate synthase: moaC (Q5705_07620).
Step 3: Precursor Z => Molybdopterin. Precursor Z + 2 Thiocarboxy-[sulfur-carrier protein] <=> Molybdopterin + 2 Sulfur-carrier protein (R09395, EC 2.8.1.12). Catalysed by molybdopterin synthase catalytic subunit: moaE (Q5705_07630).
Step 4: Molybdopterin => Adenylated molybdopterin. ATP + Molybdopterin <=> Diphosphate + Adenylated molybdopterin (R09726, EC 2.7.7.75). Catalysed by molybdopterin adenylyltransferase: moaB (Q5705_07615).
Step 5: Adenylated molybdopterin => Molybdoenzyme molybdenum cofactor. Reaction R09735.

NAD biosynthesis, aspartate => quinolinate => NAD (module M00115, partly present):
Step 1: L-Aspartate => Iminoaspartate. Reaction R00481 or R07410 or R07407.
Step 2: Iminoaspartate => Quinolinate. Quinolinate + 2 H2O + Orthophosphate <=> Iminoaspartate + Glycerone phosphate (R04292, EC 2.5.1.72). Catalysed by quinolinate synthase: nadA (Q5705_07435).
Step 3: Quinolinate => Nicotinate D-ribonucleotide. Reaction R03348.
Step 4: Nicotinate D-ribonucleotide => Deamino-NAD+. ATP + Nicotinate D-ribonucleotide <=> Diphosphate + Deamino-NAD+ (R03005, EC 2.7.7.18). Catalysed by nicotinate-nucleotide adenylyltransferase: nadD (Q5705_07010).
Step 5: Deamino-NAD+ => NAD+. ATP + Deamino-NAD+ + Ammonia <=> AMP + Diphosphate + NAD+ (R00189, EC 6.3.1.5). Catalysed by NAD+ synthase: nadE (Q5705_00760).

Further reactions:
- Cobalt-sirohydrochlorin => Cobalt-factor III. Cobalt-sirohydrochlorin + S-Adenosyl-L-methionine <=> Cobalt-factor III + S-Adenosyl-L-homocysteine (R05808, EC 2.1.1.151). Catalysed by precorrin-2/cobalt-factor-2 C20-methyltransferase: Q5705_03375.
- Cobalt-precorrin 5B => Cobalt-precorrin 6. Cobalt-precorrin 5B + S-Adenosyl-L-methionine <=> Cobalt-precorrin 6 + S-Adenosyl-L-homocysteine (R07773, EC 2.1.1.195). Catalysed by cobalt-precorrin-5B (C1)-methyltransferase: cbiD (Q5705_03415).
- 1,4-Dihydroxy-2-naphthoyl-CoA => 1,4-Dihydroxy-2-naphthoate. 1,4-Dihydroxy-2-naphthoyl-CoA + H2O <=> 1,4-Dihydroxy-2-naphthoate + CoA (R07262, EC 3.1.2.28). Catalysed by 1,4-dihydroxy-2-naphthoyl-CoA hydrolase: menI (Q5705_00965).
- Precorrin 2 => Precorrin 3A. S-Adenosyl-L-methionine + Precorrin 2 <=> S-Adenosyl-L-homocysteine + Precorrin 3A + H+ (R03948, EC 2.1.1.130). Catalysed by precorrin-2/cobalt-factor-2 C20-methyltransferase: Q5705_03375.
- GTP => 2,5-Diamino-6-(5-phospho-D-ribosylamino)pyrimidin-4(3H)-one. GTP + 4 H2O <=> Formate + 2,5-Diamino-6-(5-phospho-D-ribosylamino)pyrimidin-4(3H)-one + 2 Orthophosphate (R00425, EC 3.5.4.25). Catalysed by GTP cyclohydrolase II: ribA (Q5705_02735).
- 5-Amino-6-(5'-phospho-D-ribitylamino)uracil => 5-Amino-6-(1-D-ribitylamino)uracil. 5-Amino-6-(5'-phospho-D-ribitylamino)uracil + H2O <=> 5-Amino-6-(1-D-ribitylamino)uracil + Orthophosphate (R07280, EC 3.1.3.104). Catalysed by FMN hydrolase / 5-amino-6-(5-phospho-D-ribitylamino)uracil phosphatase: yigB (Q5705_19045).
- 5-Amino-6-(1-D-ribitylamino)uracil + L-3,4-Dihydroxybutan-2-one 4-phosphate => 6,7-Dimethyl-8-(D-ribityl)lumazine. 5-Amino-6-(1-D-ribitylamino)uracil + L-3,4-Dihydroxybutan-2-one 4-phosphate <=> 6,7-Dimethyl-8-(D-ribityl)lumazine + 2 H2O + Orthophosphate (R04457, EC 2.5.1.78). Catalysed by 6,7-dimethyl-8-ribityllumazine synthase: ribE (Q5705_09660).
- L-Tyrosine => Iminoglycine. L-Tyrosine + S-Adenosyl-L-methionine + Reduced acceptor <=> Iminoglycine + 4-Cresol + 5'-Deoxyadenosine + L-Methionine + Acceptor (R10246, EC 4.1.99.19). Catalysed by 2-iminoacetate synthase: thiH (Q5705_20150).
- Thiamin monophosphate => Thiamin diphosphate. ATP + Thiamin monophosphate <=> ADP + Thiamin diphosphate (R00617, EC 2.7.4.16). Catalysed by thiamine-monophosphate kinase: thiL (Q5705_09670).
- 1,4-Dihydroxy-2-naphthoate + all-trans-Polyprenyl diphosphate => Demethylmenaquinol. all-trans-Polyprenyl diphosphate + 1,4-Dihydroxy-2-naphthoate <=> Demethylmenaquinol + Diphosphate + CO2 (R10757, EC 2.5.1.74). Catalysed by 1,4-dihydroxy-2-naphthoate polyprenyltransferase: menA (Q5705_18460).
- 2-Polyprenylphenol => 2-Polyprenyl-6-hydroxyphenol. 2-Polyprenylphenol + NADPH + H+ + Oxygen <=> 2-Polyprenyl-6-hydroxyphenol + NADP+ + H2O (R08768, EC 1.14.13.240). Catalysed by 2-polyprenylphenol 6-hydroxylase: ubiI (Q5705_19330).
- 2-Polyprenyl-6-hydroxyphenol => 2-Polyprenyl-6-methoxyphenol. 2-Polyprenyl-6-hydroxyphenol + S-Adenosyl-L-methionine <=> 2-Polyprenyl-6-methoxyphenol + S-Adenosyl-L-homocysteine (R08769, EC 2.1.1.222). Catalysed by 2-polyprenyl-6-hydroxyphenyl methylase / 3-demethylubiquinone-9 3-methyltransferase: ubiG (Q5705_04455).
- 3-Demethylubiquinol => Ubiquinol. S-Adenosyl-L-methionine + 3-Demethylubiquinol <=> S-Adenosyl-L-homocysteine + Ubiquinol (R12657, EC 2.1.1.64). Catalysed by 2-polyprenyl-6-hydroxyphenyl methylase / 3-demethylubiquinone-9 3-methyltransferase: ubiG.
- 7,8-Dihydroneopterin => 6-(Hydroxymethyl)-7,8-dihydropterin. 7,8-Dihydroneopterin <=> Glycolaldehyde + 6-(Hydroxymethyl)-7,8-dihydropterin (R03504, EC 4.1.2.25). Catalysed by 7,8-dihydroneopterin aldolase/epimerase/oxygenase: folB (Q5705_14200).
- 6-(Hydroxymethyl)-7,8-dihydropterin => Dihydropteroate. 6-(Hydroxymethyl)-7,8-dihydropterin + 4-Aminobenzoate <=> Dihydropteroate + H2O (R03066, EC 2.5.1.15). Catalysed by dihydropteroate synthase: folP (Q5705_13755).
- 6-Hydroxymethyl-7,8-dihydropterin diphosphate => Dihydropteroate. 6-Hydroxymethyl-7,8-dihydropterin diphosphate + 4-Aminobenzoate <=> Diphosphate + Dihydropteroate (R03067, EC 2.5.1.15). Catalysed by dihydropteroate synthase: folP.
- Dihydrofolate <=> Tetrahydrofolate. Tetrahydrofolate + NAD+ <=> Dihydrofolate + NADH + H+ (R00936, EC 1.5.1.3). Catalysed by dihydrofolate reductase: folA (Q5705_12975).
- Dihydrofolate <=> Tetrahydrofolate. Tetrahydrofolate + NADP+ <=> Dihydrofolate + NADPH + H+ (R00939, EC 1.5.1.3). Catalysed by dihydrofolate reductase: folA.
- UDP-glucose => UDP-glucuronate. UDP-glucose + H2O + 2 NAD+ <=> UDP-glucuronate + 2 NADH + 2 H+ (R00286, EC 1.1.1.22). Catalysed by UDPglucose 6-dehydrogenase: ugd (Q5705_03655).
- Pantetheine 4'-phosphate => Dephospho-CoA. ATP + Pantetheine 4'-phosphate <=> Diphosphate + Dephospho-CoA (R03035, EC 2.7.7.3). Catalysed by pantetheine-phosphate adenylyltransferase: coaD (Q5705_06250).
- L-Glutamine => Carbamoyl phosphate. 2 ATP + L-Glutamine + HCO3- + H2O <=> 2 ADP + Orthophosphate + L-Glutamate + Carbamoyl phosphate (R00575, EC 6.3.5.5). Catalysed by carbamoyl-phosphate synthase large subunit: carB (Q5705_12995); carbamoyl-phosphate synthase small subunit: carA (Q5705_13000).
- Orotate + 5-Phospho-alpha-D-ribose 1-diphosphate => Orotidine 5'-phosphate. Orotidine 5'-phosphate + Diphosphate <=> Orotate + 5-Phospho-alpha-D-ribose 1-diphosphate (R01870, EC 2.4.2.10). Catalysed by orotate phosphoribosyltransferase: pyrE (Q5705_06290).
- Orotidine 5'-phosphate => UMP. Orotidine 5'-phosphate <=> UMP + CO2 (R00965, EC 4.1.1.23). Catalysed by orotidine-5'-phosphate decarboxylase: pyrF (Q5705_02715).
- 8-Amino-7-oxononanoate => 7,8-Diaminononanoate. S-Adenosyl-L-methionine + 8-Amino-7-oxononanoate <=> S-Adenosyl-4-methylthio-2-oxobutanoate + 7,8-Diaminononanoate (R03231, EC 2.6.1.62). Catalysed by adenosylmethionine---8-amino-7-oxononanoate aminotransferase: bioA (Q5705_07555).
- 7,8-Diaminononanoate => Dethiobiotin. ATP + 7,8-Diaminononanoate + CO2 <=> ADP + Orthophosphate + Dethiobiotin (R03182, EC 6.3.3.3). Catalysed by dethiobiotin synthetase: bioD (Q5705_01605).
- L-Aspartate => beta-Alanine. L-Aspartate <=> beta-Alanine + CO2 (R00489, EC 4.1.1.11). Catalysed by aspartate 1-decarboxylase: panD (Q5705_12560).
- (R)-Pantoate + beta-Alanine => Pantothenate. ATP + (R)-Pantoate + beta-Alanine <=> AMP + Diphosphate + Pantothenate (R02473, EC 6.3.2.1). Catalysed by pantoate--beta-alanine ligase: panC (Q5705_12555).
- Pantothenate => D-4'-Phosphopantothenate. ATP + Pantothenate <=> ADP + D-4'-Phosphopantothenate (R03018, EC 2.7.1.33). Catalysed by type I pantothenate kinase: coaA (Q5705_20905).
- 8-Amino-7-(carboxyamino)nonanoate => Dethiobiotin. 8-Amino-7-(carboxyamino)nonanoate + ATP <=> Dethiobiotin + ADP + Orthophosphate (R12934, EC 6.3.3.3). Catalysed by dethiobiotin synthetase: bioD.
- UTP => CTP. ATP + UTP + Ammonia <=> ADP + Orthophosphate + CTP (R00571, EC 6.3.4.2). Catalysed by CTP synthase: pyrG (Q5705_09030).
- UTP => CTP. ATP + UTP + L-Glutamine + H2O <=> ADP + Orthophosphate + CTP + L-Glutamate (R00573, EC 6.3.4.2). Catalysed by CTP synthase: pyrG.
- 5,10-Methylenetetrahydrofolate <=> 5,10-Methenyltetrahydrofolate. 5,10-Methylenetetrahydrofolate + NADP+ <=> 5,10-Methenyltetrahydrofolate + NADPH (R01220, EC 1.5.1.5). Catalysed by methylenetetrahydrofolate dehydrogenase (NADP+) / methenyltetrahydrofolate cyclohydrolase: folD (Q5705_10190).
- 5,10-Methenyltetrahydrofolate <=> 10-Formyltetrahydrofolate. 5,10-Methenyltetrahydrofolate + H2O <=> 10-Formyltetrahydrofolate + H+ (R01655, EC 3.5.4.9). Catalysed by methylenetetrahydrofolate dehydrogenase (NADP+) / methenyltetrahydrofolate cyclohydrolase: folD.
- Chorismate => 4-Amino-4-deoxychorismate. Chorismate + L-Glutamine <=> 4-Amino-4-deoxychorismate + L-Glutamate (R01716, EC 2.6.1.85). Catalysed by para-aminobenzoate synthetase component II: pabA (Q5705_05090); para-aminobenzoate synthetase component I: pabB (Q5705_15670).
- Phylloquinone => Phylloquinol. Phylloquinone + NADH + H+ <=> Phylloquinol + NAD+ (R03816, EC 1.6.5.2). Catalysed by NAD(P)H dehydrogenase (quinone): wrbA (Q5705_08800).
- Heme => Heme O. Heme + H2O + trans,trans-Farnesyl diphosphate <=> Heme O + Diphosphate (R07411, EC 2.5.1.141). Catalysed by heme o synthase: cyoE (Q5705_09725).
- 7,8-Dihydroneopterin 3'-triphosphate => 6-Pyruvoyltetrahydropterin. 7,8-Dihydroneopterin 3'-triphosphate <=> 6-Pyruvoyltetrahydropterin + Triphosphate (R04286, EC 4.2.3.12). Catalysed by 6-pyruvoyltetrahydropterin/6-carboxytetrahydropterin synthase: queD (Q5705_09060).
- Menaquinone => Menaquinol. Menaquinone + H+ + NADH <=> Menaquinol + NAD+ (R02964, EC 1.6.5.2). Catalysed by NAD(P)H dehydrogenase (quinone): wrbA.
- Dihydrofolate <=> Folate. Dihydrofolate + NAD+ <=> Folate + NADH + H+ (R02235, EC 1.5.1.3). Catalysed by dihydrofolate reductase: folA.
- Folate => Tetrahydrofolate. Tetrahydrofolate + 2 NAD+ <=> Folate + 2 NADH + 2 H+ (R00937, EC 1.5.1.3). Catalysed by dihydrofolate reductase: folA.
- Folate => Tetrahydrofolate. Tetrahydrofolate + 2 NADP+ <=> Folate + 2 NADPH + 2 H+ (R00940, EC 1.5.1.3). Catalysed by dihydrofolate reductase: folA.
- Dihydrofolate <=> Folate. Dihydrofolate + NADP+ <=> Folate + NADPH + H+ (R02236, EC 1.5.1.3). Catalysed by dihydrofolate reductase: folA.
- Enzyme N6-(dihydrolipoyl)lysine <=> Enzyme N6-(lipoyl)lysine. Enzyme N6-(dihydrolipoyl)lysine + NAD+ <=> Enzyme N6-(lipoyl)lysine + NADH + H+ (R07618, EC 1.8.1.4). Catalysed by dihydrolipoyl dehydrogenase: lpdA (Q5705_12650).
- L-Methionine => S-Adenosyl-L-methionine. Orthophosphate + Diphosphate + S-Adenosyl-L-methionine <=> ATP + L-Methionine + H2O (R00177, EC 2.5.1.6). Catalysed by S-adenosylmethionine synthetase: metK (Q5705_19435).
- Nicotinamide => Nicotinate. Nicotinamide + H2O <=> Nicotinate + Ammonia (R01268, EC 3.5.1.19). Catalysed by nicotinamidase/pyrazinamidase: pncA (Q5705_00670).
- Nicotinate => Nicotinate D-ribonucleotide. Nicotinate D-ribonucleotide + Diphosphate + ADP + Orthophosphate <=> Nicotinate + 5-Phospho-alpha-D-ribose 1-diphosphate + ATP + H2O + H+ (R01724, EC 6.3.4.21). Catalysed by nicotinate phosphoribosyltransferase: pncB (Q5705_08485).
- Octanoic acid => [Lipoyl-carrier protein E2]-N6-octanoyl-L-lysine. ATP + Octanoic acid + Lipoyl-carrier protein E2 <=> [Lipoyl-carrier protein E2]-N6-octanoyl-L-lysine + AMP + Diphosphate (R12429, EC 6.3.1.20). Catalysed by lipoate---protein ligase: lplA (Q5705_13185).
- 7,8-Dihydrobiopterin => Tetrahydrobiopterin. Tetrahydrobiopterin + NADP+ <=> 7,8-Dihydrobiopterin + NADPH + H+ (R11765, EC 1.5.1.3). Catalysed by dihydrofolate reductase: folA.

Other genes on the map:
- folK (Q5705_12545): 2-amino-4-hydroxy-6-hydroxymethyldihydropteridine diphosphokinase [K00950; EC 2.7.6.3]

Modules complete in this genome:
- Adenine ribonucleotide biosynthesis, IMP => ADP,ATP (M00049)
- Glutathione biosynthesis, glutamate => glutathione (M00118)
- Pimeloyl-ACP biosynthesis, BioC-BioH pathway, malonyl-ACP => pimeloyl-ACP (M00572)
